Path2Models BMID000000140676: Pyrimidine metabolism
Organism: Pyrolobus fumarii (strain DSM 11204 / 1A)
44 reactions and 60 genes.
The model assigns no subsystems; reactions are grouped by the KEGG pathway of their KEGG reaction, so a group may be only a fragment of its pathway. Arrows are two-way because the pipeline did not curate directions.

reaction | equation | compartment | EC | gene rule | PMID
MNXR56029_i: ATP:UMP phosphotransferase | UDP + ADP ⇌ ATP + UMP(2-) | intracellular | 2.7.4.14, 2.7.4.22, 2.7.4.25, 2.7.4.4 | pyrH [Pyrfu_1397] or cmk [Pyrfu_1686] or MetaCyc_GHUY_950_MONOMER or MetaCyc_GHUY_1439_MONOMER or MetaCyc_GHUY_1732_MONOMER | -
MNXR3967_i: orotidine-5'-phosphate carboxy-lyase (UMP-forming) | H(+) + orotidine 5'-phosphate(3-) ⇌ CO(2) + UMP(2-) | intracellular | 4.1.1.23 | PYRFU_RS07475 [Pyrfu_1519] or MetaCyc_GHUY_672_MONOMER or MetaCyc_GHUY_1563_MONOMER | -
MNXR3903_i: Uridine triphosphate pyrophosphohydrolase | H(+) + diphosphate(3-) + UMP(2-) ⇌ UTP (3-) + H2O | intracellular | 3.1.3.31, 3.1.4.1, 3.6.1.19, 3.6.1.23, 3.6.1.8, 3.6.1.9 | rdgB [Pyrfu_0698] | -
MNXR59158_i: UTP:RNA uridylyltransferase | diphosphate(3-) + A 3'-phosphopolynucleotide ⇌ UTP (3-) + A 3'-phosphopolynucleotide | intracellular | 2.7.7.48, 2.7.7.52, 2.7.7.6 | PYRFU_RS00530 [Pyrfu_0099] or PYRFU_RS00900 [Pyrfu_0168] or PYRFU_RS00955 [Pyrfu_0179] or PYRFU_RS01155 [Pyrfu_0219] or PYRFU_RS01160 [Pyrfu_0220] or rpoA1 [Pyrfu_0221] or rpoA2 [Pyrfu_0222] or PYRFU_RS01320 [Pyrfu_0252] or spt4 [Pyrfu_0253] or PYRFU_RS03540 [Pyrfu_0718] or PYRFU_RS05240 [Pyrfu_1053] or PYRFU_RS05260 [Pyrfu_1057] or PYRFU_RS09580 [Pyrfu_1948] or PYRFU_RS00960 [Pyrfu_0180] or PYRFU_RS01070 [Pyrfu_0202] | -
MNXR59157_i: CTP:RNA cytidylyltransferase (DNA-directed) | A 3'-phosphopolynucleotide + CTP(3-) ⇌ diphosphate(3-) + A 3'-phosphopolynucleotide | intracellular | 2.7.7.48, 2.7.7.6 | PYRFU_RS00530 [Pyrfu_0099] or PYRFU_RS00900 [Pyrfu_0168] or PYRFU_RS00955 [Pyrfu_0179] or PYRFU_RS01155 [Pyrfu_0219] or PYRFU_RS01160 [Pyrfu_0220] or rpoA1 [Pyrfu_0221] or rpoA2 [Pyrfu_0222] or PYRFU_RS01320 [Pyrfu_0252] or spt4 [Pyrfu_0253] or PYRFU_RS03540 [Pyrfu_0718] or PYRFU_RS05240 [Pyrfu_1053] or PYRFU_RS05260 [Pyrfu_1057] or PYRFU_RS09580 [Pyrfu_1948] or PYRFU_RS00960 [Pyrfu_0180] or PYRFU_RS01070 [Pyrfu_0202] | -
MNXR55810_i: Orotidine-5'-phosphate:diphosphate phospho-alpha-D-ribosyl-transferase | orotate + 5-phosphoribosyl diphosphate ⇌ diphosphate(3-) + orotidine 5'-phosphate(3-) | intracellular | 2.4.2.10 | pyrE [Pyrfu_0235] or MetaCyc_GHUY_251_MONOMER | -
MNXR14584_i: Deoxycytidine triphosphate:DNA deoxynucleotidyltransferase (DNA-directed) | diphosphate(3-) + DNA ⇌ dCTP(3-) + DNA | intracellular | 2.7.7.7 | PYRFU_RS01535 [Pyrfu_0295] or PYRFU_RS08425 [Pyrfu_1715] or PYRFU_RS08440 [Pyrfu_1718] | -
MNXR4649_i: 2'-Deoxyuridine 5'-triphosphate:oxydized-thioredoxin 2'-oxidoreductase | thioredoxin + CTP(3-) ⇌ thioredoxin disulfide + H2O + dCTP(3-) | intracellular | 1.17.4.2 | PYRFU_RS02950 [Pyrfu_0600] | -
MNXR55764_i: ATP:dCDP phosphotransferase | H(+) + ATP + dCDP ⇌ dCTP(3-) + ADP | intracellular | 2.7.4.6 | ndk [Pyrfu_0927] or MetaCyc_GHUY_962_MONOMER | -
MNXR1475_i: dCTP aminohydrolase | H(+) + H2O + dCTP(3-) ⇌ NH4(+) + dUTP(3-) | intracellular | 3.5.4.13, 3.5.4.14 | dcd [Pyrfu_0613] or MetaCyc_GHUY_636_MONOMER | -
MNXR4651_i: 2'-Deoxyuridine 5'-triphosphate:oxydized-thioredoxin 2'-oxidoreductase | thioredoxin disulfide + H2O + dUTP(3-) ⇌ UTP (3-) + thioredoxin | intracellular | 1.17.4.2 | PYRFU_RS02950 [Pyrfu_0600] | -
MNXR55892_i: 2'-Deoxyuridine 5'-diphosphate:oxidized-thioredoxin 2'-oxidoreductase | thioredoxin + UDP ⇌ thioredoxin disulfide + H2O + dUDP | intracellular | 1.17.4.1 | PYRFU_RS02860 [Pyrfu_0579] | -
MNXR55763_i: ATP:dUDP phosphotransferase | H(+) + ATP + dUDP ⇌ dUTP(3-) + ADP | intracellular | 2.7.4.6 | ndk [Pyrfu_0927] | -
MNXR1816_i: dUTP nucleotidohydrolase | H2O + dUTP(3-) ⇌ H(+) + diphosphate(3-) + dUMP | intracellular | 3.6.1.19, 3.6.1.23 | PYRFU_RS03100 [Pyrfu_0634] or rdgB [Pyrfu_0698] or MetaCyc_GHUY_658_MONOMER | -
MNXR16754_i: 5,10-methylenetetrahydrofolate,NADPH:dUMP C-methyltransferase | H(+) + (6R)-5,10-methylenetetrahydrofolate + dUMP + NADPH ⇌ dTMP + NADP(+) + (6S)-5,6,7,8-tetrahydrofolate | intracellular | 2.1.1.148 | PYRFU_RS04225 [Pyrfu_0851] or MetaCyc_GHUY_885_MONOMER | -
MNXR55303_i: ATP:dTMP phosphotransferase | dTDP + ADP ⇌ dTMP + ATP | intracellular | 2.7.4.12, 2.7.4.9 | tmk [Pyrfu_1739] or MetaCyc_GHUY_1785_MONOMER | -
MNXR5117_i: NADPH:oxidized-thioredoxin oxidoreductase | H(+) + thioredoxin disulfide + NADPH ⇌ thioredoxin + NADP(+) | intracellular | 1.6.4.5, 1.8.1.9 | trxB [Pyrfu_0023] or MetaCyc_GHUY_24_MONOMER | -
MNXR8993_i: 3-hydroxypropionate:NADP+ oxidoreductase | H(+) + 3-oxopropanoate + NADPH ⇌ NADP(+) + 3-hydroxypropanoate | intracellular | 1.1.1.-, 1.1.1.298 | MetaCyc_GHUY_1160_MONOMER | -
MNXR55890_i: 2'-Deoxycytidine diphosphate:oxidized-thioredoxin 2'-oxidoreductase | thioredoxin + CDP ⇌ thioredoxin disulfide + H2O + dCDP | intracellular | 1.17.4.1 | PYRFU_RS02860 [Pyrfu_0579] or MetaCyc_GHUY_602_MONOMER | -
MNXR55188_i: ATP:dCMP phosphotransferase | dCDP + ADP ⇌ dCMP(2-) + ATP | intracellular | 2.7.4.14, 2.7.4.25, 2.7.4.- | cmk [Pyrfu_1686] or MetaCyc_GHUY_1732_MONOMER | -
MNXR55753_i: dCDP nucleotidohydrolase | H2O + dCDP ⇌ H(+) + dCMP(2-) + phosphate | intracellular | 3.6.1.12, 3.6.1.15, 3.6.1.19, 3.6.1.6, 3.6.1.9 | cmk [Pyrfu_1686] | -
MNXR56041_i: ATP:dUMP phosphotransferase | dUDP + ADP ⇌ dUMP + ATP | intracellular | 2.7.4.14, 2.7.4.22, 2.7.4.25, 2.7.4.4, 2.7.4.9, 2.7.4.- | tmk [Pyrfu_1739] | -
MNXR14585_i: deoxythymidine triphosphate:DNA deoxynucleotidyltransferase (DNA-directed) | diphosphate(3-) + DNA ⇌ dTTP(3-) + DNA | intracellular | 2.7.7.7 | PYRFU_RS01535 [Pyrfu_0295] or PYRFU_RS08425 [Pyrfu_1715] or PYRFU_RS08440 [Pyrfu_1718] | -
MNXR55761_i: ATP:dTDP phosphotransferase | H(+) + dTDP + ATP ⇌ dTTP(3-) + ADP | intracellular | 2.7.4.6 | ndk [Pyrfu_0927] or MetaCyc_GHUY_962_MONOMER | -
MNXR56037_i: UMP:diphosphate phospho-alpha-D-ribosyltransferase | uracil + 5-phosphoribosyl diphosphate ⇌ diphosphate(3-) + UMP(2-) | intracellular | 2.4.2.9 | - | -
MNXR56043_i: GTP:uridine 5'-phosphotransferase | H(+) + uridine + GTP ⇌ H(+) + GDP(2-) + UMP(2-) | intracellular | 2.7.1.48 | - | -
MNXR55181_i: GTP:cytidine 5'-phosphotransferase | H(+) + cytidine + GTP ⇌ H(+) + GDP(2-) + CMP | intracellular | 2.7.1.-, 2.7.1.48 | - | -
MNXR55759_i: ATP:UDP phosphotransferase | H(+) + UDP + ATP ⇌ UTP (3-) + ADP | intracellular | 2.7.4.6 | ndk [Pyrfu_0927] or MetaCyc_GHUY_962_MONOMER | -
MNXR1476_i: CTP aminohydrolase | H(+) + H2O + CTP(3-) ⇌ UTP (3-) + NH4(+) | intracellular | 3.5.4.13 | dcd [Pyrfu_0613] | -
MNXR1317_i: UTP:ammonia ligase (ADP-forming) | 2 H(+) + CTP(3-) + ADP + phosphate ⇌ UTP (3-) + NH4(+) + ATP | intracellular | 6.3.4.2 | PYRFU_RS03145 [Pyrfu_0643] | -
MNXR1306_i: Cytosine aminohydrolase | H(+) + H2O + cytosine ⇌ NH4(+) + uracil | intracellular | 3.5.4.1 | - | -
MNXR1374_i: Cytidine aminohydrolase | H(+) + H2O + cytidine ⇌ NH4(+) + uridine | intracellular | 3.5.4.5 | - | -
MNXR4548_i: Uridine:phosphate alpha-D-ribosyltransferase | uridine + phosphate ⇌ uracil + alpha-D-ribose 1-phosphate(2-) | intracellular | 2.4.2.2, 2.4.2.3 | - | -
MNXR32700_i: UTP:L-glutamine amido-ligase (ADP-forming) | 2 H(+) + CTP(3-) + ADP + L-glutamate + phosphate ⇌ UTP (3-) + H2O + ATP + L-glutamine zwitterion | intracellular | 6.3.4.2 | PYRFU_RS03145 [Pyrfu_0643] or MetaCyc_GHUY_667_MONOMER | -
MNXR33037_i: hydrogen-carbonate:L-glutamine amido-ligase (ADP-forming, carbamate-phosphorylating) | H2O + 2 ATP + L-glutamine zwitterion + bicarbonate ⇌ 2 H(+) + carbamoyl phosphate(2-) + 2 ADP + L-glutamate + phosphate | intracellular | 6.3.5.5 | carA [Pyrfu_0754] or carB [Pyrfu_0755] or MetaCyc_GHUY_783_MONOMER or MetaCyc_GHUY_784_MONOMER | -
MNXR856_i: carbamoyl-phosphate:L-aspartate carbamoyltransferase | H(+) + N-carbamoyl-L-aspartate(2-) + phosphate ⇌ carbamoyl phosphate(2-) + L-aspartate(1-) | intracellular | 2.1.3.2 | pyrI [Pyrfu_1517] or pyrB [Pyrfu_1518] or MetaCyc_GHUY_1561_MONOMER or MetaCyc_GHUY_1562_MONOMER | -
MNXR55756_i: UTP phosphohydrolase | H(+) + H(+) + UDP + phosphate ⇌ UTP (3-) + H2O | intracellular | 3.1.3.31, 3.1.3.8, 3.6.1.15, 3.6.1.28, 3.6.1.3, 3.6.1.39, 3.6.1.5, 3.6.1.6, 3.6.1.9, 3.6.3.44, 3.6.4.1, 3.6.4.12, 3.6.4.13, 3.6.4.2, 3.6.4.8, 3.6.4.9 | - | -
MNXR9364_i: (S)-dihydroorotate:fumarate oxidoreductase | orotate + succinate(2-) ⇌ (S)-dihydroorotate + fumarate(2-) | intracellular | 1.3.98.1 | PYRFU_RS07450 [Pyrfu_1514] or MetaCyc_GHUY_1558_MONOMER | -
MNXR1576_i: (S)-dihydroorotate amidohydrolase | H2O + (S)-dihydroorotate ⇌ H(+) + N-carbamoyl-L-aspartate(2-) | intracellular | 3.5.2.3 | pyrC [Pyrfu_1515] or MetaCyc_GHUY_1559_MONOMER | -
MNXR59294_i: (S)-dihydroorotate:quinone oxidoreductase | orotate + a quinol ⇌ a quinone + (S)-dihydroorotate | intracellular | 1.3.5.2 | PYRFU_RS07450 [Pyrfu_1514] | -
MNXR5700_i: (S)-dihydroorotate:NAD+ oxidoreductase | H(+) + NADH(2-) + orotate ⇌ (S)-dihydroorotate + NAD(+) | intracellular | 1.3.1.14, 1.3.3.2, 1.3.99.11 | PYRFU_RS07450 [Pyrfu_1514] or MetaCyc_GHUY_1558_MONOMER or MetaCyc_GHUY_1560_MONOMER | -
MNXR55760_i: ATP:CDP phosphotransferase | H(+) + CDP + ATP ⇌ CTP(3-) + ADP | intracellular | 2.7.4.3, 2.7.4.6 | ndk [Pyrfu_0927] or MetaCyc_GHUY_962_MONOMER | -
MNXR55788_i: CTP phosphohydrolase | H2O + CTP(3-) ⇌ H(+) + CDP + phosphate | intracellular | 3.1.3.2, 3.1.3.8, 3.1.4.16, 3.1.4.37, 3.6.1.15, 3.6.1.28, 3.6.1.3, 3.6.1.5, 3.6.1.6, 3.6.1.9, 3.6.3.44, 3.6.4.1, 3.6.4.12, 3.6.4.13, 3.6.4.2, 3.6.4.8, 3.6.4.9 | - | -
MNXR55182_i: ATP:CMP phosphotransferase | CDP + ADP ⇌ ATP + CMP | intracellular | 2.7.4.14, 2.7.4.25, 2.7.4.3 | cmk [Pyrfu_1686] or MetaCyc_GHUY_1732_MONOMER | -